Reactions with no subsystem in Homo sapiens (part 25 of 112)
Subsystem of Male whole body metabolic reconstruction, Harvey. (Digital-Metabolic-Twin-Centre/gpuGEM), a genome-scale metabolic model of Homo sapiens. It holds 29188 reactions and 1280 genes.

- 20.6508 Kidney_h2o [cytosol] + 20.7045 Kidney_atp [cytosol] + 0.385872 Kidney_glu_L [cytosol] + 0.352607 Kidney_asp_L [cytosol] + 0.036117 Kidney_gtp [cytosol] + 0.505626 Kidney_ala_L [cytosol] + 0.279425 Kidney_asn_L [cytosol] + 0.046571 Kidney_cys_L [cytosol] + 0.325996 Kidney_gln_L [cytosol] + 0.538891 Kidney_gly [cytosol] + 0.392525 Kidney_ser_L [cytosol] + 0.31269 Kidney_thr_L [cytosol] + 0.592114 Kidney_lys_L [cytosol] + 0.35926 Kidney_arg_L [cytosol] + 0.153018 Kidney_met_L [cytosol] + 0.023315 Kidney_pail_hs [cytosol] + 0.039036 Kidney_ctp [cytosol] + 0.154463 Kidney_pchol_hs [cytosol] + 0.055374 Kidney_pe_hs [cytosol] + 0.020401 Kidney_chsterol [cytosol] + 0.002914 Kidney_pglyc_hs [cytosol] + 0.011658 Kidney_clpn_hs [cytosol] + 0.009898 Kidney_dgtp [nucleus] + 0.009442 Kidney_dctp [nucleus] + 0.013183 Kidney_datp [nucleus] + 0.053446 Kidney_utp [cytosol] + 0.013091 Kidney_dttp [nucleus] + 0.275194 Kidney_g6p [cytosol] + 0.126406 Kidney_his_L [cytosol] + 0.159671 Kidney_tyr_L [cytosol] + 0.286078 Kidney_ile_L [cytosol] + 0.545544 Kidney_leu_L [cytosol] + 0.013306 Kidney_trp_L [cytosol] + 0.259466 Kidney_phe_L [cytosol] + 0.412484 Kidney_pro_L [cytosol] + 0.005829 Kidney_ps_hs [cytosol] + 0.017486 Kidney_sphmyln_hs [cytosol] + 0.352607 Kidney_val_L [cytosol] => 20.6508 Kidney_h [cytosol] + 20.6508 Kidney_adp [cytosol] + 20.6508 Kidney_pi [cytosol]. Kidney_biomass_reaction, no gene assigned.
- Kidney_amp + Kidney_gtp <=> Kidney_adp + Kidney_gdp in the cytosol. Kidney_ADK3, encoded by AK5 or AK5.
- Kidney_h2o + Kidney_adp => Kidney_h + Kidney_pi + Kidney_amp in the cytosol. Kidney_r0028, encoded by ENTPD1 or ENTPD3 or ENTPD8.
- Kidney_h2o + Kidney_h + Kidney_amp => Kidney_nh4 + Kidney_imp in the cytosol. Kidney_AMPDA, encoded by AMPD2 or AMPD1 or AMPD2 or AMPD3 or AMPD2.
- Kidney_nh4 + Kidney_nadp + Kidney_imp <=> 2 Kidney_h + Kidney_nadph + Kidney_gmp in the cytosol. Kidney_r0276, encoded by GMPR2 or GMPR.
- Kidney_atp + Kidney_gmp <=> Kidney_adp + Kidney_gdp in the cytosol. Kidney_GK1, encoded by GUK1.
- Kidney_atp + Kidney_amp <=> 2 Kidney_adp in the cytosol. Kidney_ADK1, encoded by AK4 or AK4 or AK2 or AK2 or AK2 or AK4.
- Kidney_atp + Kidney_dudp <=> Kidney_adp + Kidney_dutp in the cytosol. Kidney_NDPK6, encoded by NME4 or NME6.
- Kidney_atp + Kidney_idp <=> Kidney_adp + Kidney_itp in the cytosol. Kidney_NDPK9, encoded by (NME2 and NME1) or (NME1 and NME2).
- Kidney_atp + Kidney_3pg <=> Kidney_adp + Kidney_13dpg in the cytosol. Kidney_PGK, encoded by PGK1 or MIA3 or PGK2.
- Kidney_pi + Kidney_nad + Kidney_g3p <=> Kidney_h + Kidney_nadh + Kidney_13dpg in the cytosol. Kidney_GAPD, encoded by GAPDH or GAPDHS.
- Kidney_h2o + Kidney_13dpg => Kidney_h + Kidney_pi + Kidney_3pg in the cytosol. Kidney_ACYP, encoded by RWDD2A or ACYP2 or ACYP1 or ACYP1.
- Kidney_nad + Kidney_3pg => Kidney_h + Kidney_nadh + Kidney_3php in the cytosol. Kidney_PGCD, encoded by PHGDH.
- Kidney_glu_L + Kidney_3php => Kidney_akg + Kidney_pser_L in the cytosol. Kidney_PSERT, encoded by PSAT1 or PSAT1.
- Kidney_h + Kidney_akg + Kidney_3sala => Kidney_glu_L + Kidney_3snpyr in the cytosol. Kidney_3SALATAi, encoded by GOT1.
- Kidney_h2o + Kidney_3snpyr => Kidney_h + Kidney_pyr + Kidney_so3 in the cytosol. Kidney_3SPYRSP, no gene assigned.
- Kidney_nad + Kidney_2hb <=> Kidney_h + Kidney_nadh + Kidney_2obut in the cytosol. Kidney_2HBO, encoded by LDHAL6B or LDHC or UEVLD or (LDHB and LDHA) or LDHA or LDHAL6A or LDHB or LDHC.
- Kidney_h + Kidney_nadph + Kidney_3dsphgn => Kidney_nadp + Kidney_sphgn in the cytosol. Kidney_3DSPHR, encoded by KDSR.
- Kidney_nadp + Kidney_dhcrm_hs => Kidney_h + Kidney_nadph + Kidney_crm_hs in the cytosol. Kidney_DHCRD1, encoded by DEGS1 or DEGS1 or DEGS2.
- Kidney_pchol_hs + Kidney_crm_hs => Kidney_dag_hs + Kidney_sphmyln_hs in the cytosol. Kidney_SMS, encoded by SGMS1.
- Kidney_cdpchol + Kidney_dag_hs => Kidney_h + Kidney_cmp + Kidney_pchol_hs in the cytosol. Kidney_CEPTC, encoded by CEPT1 or CHPT1.
- Kidney_cdpdag_hs + Kidney_inost <=> Kidney_h + Kidney_cmp + Kidney_pail_hs in the cytosol. Kidney_CDIPTr, encoded by CDIPT or CDIPT.
- Kidney_cmp + Kidney_dgtp <=> Kidney_cdp + Kidney_dgdp in the cytosol. Kidney_CYTK10, encoded by CMPK1.
- Kidney_ctp + Kidney_ump <=> Kidney_udp + Kidney_cdp in the cytosol. Kidney_UMPK2, encoded by CMPK1.
- Kidney_h + Kidney_pep + Kidney_cdp => Kidney_pyr + Kidney_ctp in the cytosol. Kidney_r0153, encoded by PKLR.
- Kidney_h + Kidney_ctp + Kidney_cholp => Kidney_ppi + Kidney_cdpchol in the cytosol. Kidney_CHLPCTD, encoded by PCYT1A or PCYT1B.
- Kidney_h + Kidney_atp + Kidney_nmn <=> Kidney_nad + Kidney_ppi in the cytosol. Kidney_NMNATr, encoded by NMNAT3 or NMNAT2 or NMNAT2.
- Kidney_h2o + Kidney_nad + Kidney_34dhpac => 2 Kidney_h + Kidney_nadh + Kidney_34dhpha in the cytosol. Kidney_34DHPLACOX, encoded by ALDH3A1 or ALDH3B2 or ALDH1A3 or ALDH3B1.
- Kidney_34dhpha + Kidney_amet => Kidney_h + Kidney_ahcys + Kidney_homoval in the cytosol. Kidney_34DHPHAMT, encoded by COMT or COMT.
- Kidney_amet + Kidney_gudac <=> Kidney_h + Kidney_ahcys + Kidney_creat in the cytosol. Kidney_GACMTRc, encoded by GAMT or GAMT.
- Kidney_h2o + Kidney_ahcys <=> Kidney_adn + Kidney_hcys_L in the cytosol. Kidney_AHC, no gene assigned.
- Kidney_h2o + Kidney_h + Kidney_adn => Kidney_nh4 + Kidney_ins in the cytosol. Kidney_ADA, encoded by ADA.
- Kidney_atp + Kidney_ins => Kidney_h + Kidney_adp + Kidney_imp in the cytosol. Kidney_INSK, no gene assigned.
- Kidney_adp + Kidney_trdrd => Kidney_h2o + Kidney_dadp + Kidney_trdox in the cytosol. Kidney_RNDR1, encoded by (RRM1 and RRM2) or RRM2B.
- Kidney_damp + Kidney_datp <=> 2 Kidney_dadp in the cytosol. Kidney_ADKd, encoded by AK5 or AK5.
- Kidney_h + Kidney_pep + Kidney_dadp => Kidney_pyr + Kidney_datp in the cytosol. Kidney_r0280, encoded by PKLR.
- Kidney_datp + Kidney_glc_D => Kidney_h + Kidney_dadp + Kidney_g6p in the cytosol. Kidney_r0355, encoded by GCK or HK1 or HK2 or HK3.
- Kidney_datp + Kidney_dtdp <=> Kidney_dadp + Kidney_dttp in the cytosol. Kidney_RE0453C, no gene assigned.
- Kidney_atp + Kidney_damp <=> Kidney_adp + Kidney_dadp in the cytosol. Kidney_r0345, encoded by AK2 or AK1 or AK7 or AK5 or AK4 or 100507855.1.
- Kidney_atp + Kidney_ump <=> Kidney_adp + Kidney_udp in the cytosol. Kidney_UMPK, encoded by CMPK1.
- Kidney_h + Kidney_adp + Kidney_pep => Kidney_atp + Kidney_pyr in the cytosol. Kidney_PYK, encoded by PKM or PKLR or PKM or PKLR or PKM.
- Kidney_atp + Kidney_coa + Kidney_cit => Kidney_adp + Kidney_pi + Kidney_accoa + Kidney_oaa in the cytosol. Kidney_ACITL, encoded by ACLY or ACLY.
- Kidney_accoa + Kidney_gam6p => Kidney_h + Kidney_coa + Kidney_acgam6p in the cytosol. Kidney_ACGAM6PSi, encoded by GNPNAT1.
- Kidney_acgam6p <=> Kidney_acgam1p in the cytosol. Kidney_ACGAMPM, encoded by PGM3.
- Kidney_h + Kidney_acgam1p + Kidney_utp => Kidney_ppi + Kidney_uacgam in the cytosol. Kidney_UAGDP, encoded by UAP1 or UAP1L1.
- Kidney_ppi + Kidney_orot5p <=> Kidney_orot + Kidney_prpp in the cytosol. Kidney_ORPT, encoded by UMPS.
- Kidney_h + Kidney_ncam + Kidney_prpp => Kidney_ppi + Kidney_nmn in the cytosol. Kidney_NMNS, encoded by NAMPT.
- Kidney_h2o + Kidney_nmn <=> Kidney_nh4 + Kidney_nicrnt in the cytosol. Kidney_r0527, no gene assigned.
- Kidney_h2o + Kidney_cys_L <=> Kidney_nh4 + Kidney_h + Kidney_pyr + Kidney_HC00250 in the cytosol. Kidney_r0193, encoded by CTH.
- Kidney_h2o + Kidney_nad + Kidney_3mox4hpac <=> 2 Kidney_h + Kidney_nadh + Kidney_homoval in the cytosol. Kidney_3M4HDXPAC, encoded by ALDH3A1 or ALDH3B1 or ALDH3B2 or ALDH1A3.
- 2 Kidney_h + Kidney_3sala => Kidney_co2 + Kidney_hyptaur in the cytosol. Kidney_3SALACBOXL, encoded by CSAD or GAD1 or GAD2 or GAD1.
- Kidney_co2 + Kidney_air <=> Kidney_h + Kidney_5aizc in the cytosol. Kidney_AIRCr, encoded by PAICS.
- Kidney_atp + Kidney_asp_L + Kidney_5aizc => Kidney_h + Kidney_adp + Kidney_pi + Kidney_25aics in the cytosol. Kidney_PRASCS, encoded by PAICS.
- Kidney_25aics => Kidney_fum + Kidney_aicar in the cytosol. Kidney_ADSL2, encoded by ADSL or ADSL.
- Kidney_10fthf + Kidney_aicar <=> Kidney_thf + Kidney_fprica in the cytosol. Kidney_AICART, encoded by ATIC.
- Kidney_h2o + Kidney_imp <=> Kidney_fprica in the cytosol. Kidney_IMPC, encoded by ATIC.
- Kidney_10fthf + Kidney_gar <=> Kidney_h + Kidney_thf + Kidney_fgam in the cytosol. Kidney_GARFT, encoded by GART or GART.
- Kidney_h2o + Kidney_atp + Kidney_gln_L + Kidney_fgam => Kidney_h + Kidney_adp + Kidney_pi + Kidney_glu_L + Kidney_fpram in the cytosol. Kidney_PRFGS, encoded by PFAS.
- Kidney_atp + Kidney_dgmp <=> Kidney_adp + Kidney_dgdp in the cytosol. Kidney_DGK1, encoded by GUK1.
- Kidney_dgtp + Kidney_ump <=> Kidney_udp + Kidney_dgdp in the cytosol. Kidney_UMPK7, encoded by CMPK1.
- Kidney_h + Kidney_pep + Kidney_dgdp => Kidney_pyr + Kidney_dgtp in the cytosol. Kidney_r0413, encoded by PKLR.
- Kidney_h2o + Kidney_dgtp + Kidney_trdox <=> Kidney_gtp + Kidney_trdrd in the cytosol. Kidney_r0472, encoded by RRM2B and RRM1 and RRM2.
- Kidney_gtp => Kidney_35cgmp + Kidney_ppi in the cytosol. Kidney_GUACYC, encoded by (GUCY1A2 and GUCY1B1) or NPR2 or (GUCY1A1 and GUCY1B2) or GUCY2F or NPR2 or GUCY2C or NPR1 or (GUCY1A2 and GUCY1B2) or GUCY2D or (GUCY1A1 and GUCY1B1).
- Kidney_h2o + Kidney_35cgmp => Kidney_h + Kidney_gmp in the cytosol. Kidney_PDE4, encoded by (PDE3A) or (PDE6C) or (PDE9A) or (PDE11A) or (PDE9A) or (PDE1A) or (PDE9A) or (PDE9A) or (PDE5A) or (PDE10A) or (PDE9A) or (PDE6A and PDE6B and PDE6H) or (PDE3B) or (PDE9A) or (PDE9A) or (PDE1C) or (PDE1A) or (PDE2A) or (PDE9A) or (PDE1B) or (PDE9A) or (PDE9A) or (PDE9A) or (PDE5A) or (PDE9A) or (PDE9A) or (PDE9A) or (PDE9A) or (PDE3B) or (PDE5A) or (PDE9A) or (PDE6A and PDE6C and PDE6B and PDE6D and PDE6G) or (PDE9A).
- Kidney_h2o + Kidney_gmp => Kidney_pi + Kidney_gsn in the cytosol. Kidney_NTD9, encoded by NT5E or NT5C.
- Kidney_h2o + Kidney_h + Kidney_gsn <=> Kidney_nh4 + Kidney_xtsn in the cytosol. Kidney_r1384, no gene assigned.
- Kidney_nh4 + Kidney_atp + Kidney_xmp => 2 Kidney_h + Kidney_amp + Kidney_ppi + Kidney_gmp in the cytosol. Kidney_r0301, encoded by GMPS.
- Kidney_h2o + Kidney_dpcoa <=> 2 Kidney_h + Kidney_amp + Kidney_pan4p in the cytosol. Kidney_r0591, encoded by ENPP3 or ENPP1.
- Kidney_h2o + Kidney_amp => Kidney_pi + Kidney_adn in the cytosol. Kidney_NTD7, encoded by NT5E or NT5C.
- Kidney_adn + Kidney_gtp => Kidney_h + Kidney_amp + Kidney_gdp in the cytosol. Kidney_ADNK3, no gene assigned.
- Kidney_h + Kidney_pep + Kidney_gdp => Kidney_pyr + Kidney_gtp in the cytosol. Kidney_r0122, encoded by PKLR.
- Kidney_oaa + Kidney_gtp => Kidney_co2 + Kidney_pep + Kidney_gdp in the cytosol. Kidney_PEPCK, encoded by PCK1.
- Kidney_h + Kidney_3dhguln <=> Kidney_co2 + Kidney_xylu_L in the cytosol. Kidney_DGULND, no gene assigned.
- Kidney_CE5626 <=> 2 Kidney_h + Kidney_co2 + Kidney_CE5629 in the cytosol. Kidney_RE1921C, no gene assigned.
- Kidney_h2o + Kidney_C11821 <=> Kidney_co2 + Kidney_alltn in the cytosol. Kidney_RE3352C, no gene assigned.
- Kidney_h2o + Kidney_co2 <=> Kidney_h + Kidney_hco3 in the cytosol. Kidney_H2CO3D, encoded by CA5A or CA5B.
- Kidney_nad + Kidney_abt <=> Kidney_h + Kidney_nadh + Kidney_xylu_L in the cytosol. Kidney_ABTD, no gene assigned.
- Kidney_h + Kidney_amet => Kidney_co2 + Kidney_ametam in the cytosol. Kidney_ADMDC, encoded by AMD1.
- Kidney_ametam + Kidney_spmd => Kidney_h + Kidney_sprm + Kidney_5mta in the cytosol. Kidney_SPRMS, encoded by SMS or SRM.
- Kidney_pi + Kidney_5mta => Kidney_ade + Kidney_5mdr1p in the cytosol. Kidney_MTAP, encoded by MTAP.
- Kidney_5mdr1p <=> Kidney_5mdru1p in the cytosol. Kidney_MTRI, no gene assigned.
- Kidney_5mdru1p => Kidney_h2o + Kidney_dkmpp in the cytosol. Kidney_MDRPD, no gene assigned.
- Kidney_h2o + Kidney_o2 + Kidney_dkmpp => 2 Kidney_h + Kidney_pi + Kidney_for + Kidney_2kmb in the cytosol. Kidney_DKMPPD, no gene assigned.
- Kidney_glu_L + Kidney_2kmb <=> Kidney_akg + Kidney_met_L in the cytosol. Kidney_UNK3r, no gene assigned.
- Kidney_L2aadp + Kidney_akg <=> Kidney_2oxoadp + Kidney_glu_L in the cytosol. Kidney_AATAi, encoded by AADAT or AADAT.
- Kidney_akg + Kidney_ala_L <=> Kidney_pyr + Kidney_glu_L in the cytosol. Kidney_ALATA_L, encoded by GPT or GPT2.
- Kidney_akg + Kidney_cys_L <=> Kidney_glu_L + Kidney_mercppyr in the cytosol. Kidney_CYSTA, encoded by GOT1.
- Kidney_atp + Kidney_glu_L + Kidney_cys_L => Kidney_h + Kidney_adp + Kidney_pi + Kidney_glucys in the cytosol. Kidney_GLUCYS, encoded by GCLC and GCLM.
- Kidney_atp + Kidney_gly + Kidney_glucys => Kidney_h + Kidney_adp + Kidney_pi + Kidney_gthrd in the cytosol. Kidney_GTHS, encoded by GSS.
- Kidney_Lcystin + 2 Kidney_gthrd <=> 2 Kidney_cys_L + Kidney_gthox in the cytosol. Kidney_CYSGLTH, no gene assigned.
- Kidney_o2 + Kidney_cys_L => 2 Kidney_h + Kidney_3sala in the cytosol. Kidney_CYSO, encoded by CDO1.
- 2 Kidney_h + Kidney_Rtotal2coa + Kidney_alpa_hs => Kidney_coa + Kidney_pa_hs in the cytosol. Kidney_AGPAT1, encoded by AGPAT2 or GPAT4 or AGPAT4 or AGPAT3 or AGPAT3 or AGPAT5 or AGPAT1 or MBOAT2.
- Kidney_adrncoa + Kidney_crn <=> Kidney_coa + Kidney_adrncrn in the cytosol. Kidney_ADRNCPT1, encoded by CPT1B or CPT1B or CPT1B or CPT1C or CPT1A or CPT1B.
- Kidney_crn + Kidney_arachcoa <=> Kidney_coa + Kidney_arachcrn in the cytosol. Kidney_ARACHCPT1, encoded by CPT1B or CPT1A or CPT1B or CPT1B or CPT1B or CPT1C.
- Kidney_atp + Kidney_coa + Kidney_Rtotal => Kidney_amp + Kidney_ppi + Kidney_Rtotalcoa in the cytosol. Kidney_R_group_phosphotase_1, no gene assigned.
- Kidney_h2o + Kidney_Rtotalcoa => Kidney_h + Kidney_coa + Kidney_Rtotal in the cytosol. Kidney_ARTCOAL1, no gene assigned.
- Kidney_atp + Kidney_coa + Kidney_Rtotal3 => Kidney_amp + Kidney_ppi + Kidney_Rtotal3coa in the cytosol. Kidney_R_group_phosphotase_3, no gene assigned.
- Kidney_h2o + Kidney_Rtotal3coa => Kidney_h + Kidney_coa + Kidney_Rtotal3 in the cytosol. Kidney_ARTCOAL3, no gene assigned.
- Kidney_crn + Kidney_pmtcoa <=> Kidney_coa + Kidney_pmtcrn in the cytosol. Kidney_C160CPT1, encoded by CPT1C or CPT1B or CPT1A or CPT1B or CPT1B.
- Kidney_crn + Kidney_hdcoa <=> Kidney_coa + Kidney_hdcecrn in the cytosol. Kidney_C161CPT1, encoded by CPT1B or CPT1B or CPT1B or CPT1C or CPT1A or CPT1B.
- Kidney_crn + Kidney_hdd2coa <=> Kidney_coa + Kidney_hdd2crn in the cytosol. Kidney_C161CPT12, encoded by CPT1C or CPT1B or CPT1B or CPT1B or CPT1A or CPT1B.
- Kidney_crn + Kidney_stcoa <=> Kidney_coa + Kidney_stcrn in the cytosol. Kidney_C180CPT1, encoded by CPT1B or CPT1B or CPT1C or CPT1B or CPT1A or CPT1B.
- Kidney_crn + Kidney_odecoa <=> Kidney_coa + Kidney_odecrn in the cytosol. Kidney_C181CPT1, encoded by CPT1C or CPT1B or CPT1A or CPT1B or CPT1B or CPT1B.
- Kidney_crn + Kidney_arachdcoa <=> Kidney_coa + Kidney_arachdcrn in the cytosol. Kidney_C204CPT1, encoded by CPT1A or CPT1B or CPT1B or CPT1B or CPT1B or CPT1C.
- Kidney_crn + Kidney_c226coa <=> Kidney_coa + Kidney_c226crn in the cytosol. Kidney_C226CPT1, encoded by CPT1C or CPT1B or CPT1A or CPT1B or CPT1B or CPT1B.
- Kidney_accoa + Kidney_chol <=> Kidney_coa + Kidney_ach in the cytosol. Kidney_CHAT, encoded by CHAT or CHAT or CHAT or CHAT.
- Kidney_accoa + Kidney_crn <=> Kidney_coa + Kidney_acrn in the cytosol. Kidney_CSNATr, encoded by CRAT.
- Kidney_crn + Kidney_dcsptn1coa <=> Kidney_coa + Kidney_dcsptn1crn in the cytosol. Kidney_DCSPTN1CPT1, encoded by CPT1B or CPT1B or CPT1B or CPT1C or CPT1A or CPT1B.
- Kidney_crn + Kidney_dlnlcgcoa <=> Kidney_coa + Kidney_dlnlcgcrn in the cytosol. Kidney_DLNLCGCPT1, encoded by CPT1B or CPT1B or CPT1B or CPT1C or CPT1A or CPT1B.
- Kidney_crn + Kidney_dmnoncoa <=> Kidney_coa + Kidney_dmnoncrn in the cytosol. Kidney_DMNONCOACRNCPT1, no gene assigned.
- Kidney_crn + Kidney_eicostetcoa <=> Kidney_coa + Kidney_eicostetcrn in the cytosol. Kidney_EICOSTETCPT1, encoded by CPT1B or CPT1B or CPT1B or CPT1C or CPT1A or CPT1B.
- Kidney_crn + Kidney_od2coa <=> Kidney_coa + Kidney_elaidcrn in the cytosol. Kidney_ELAIDCPT1, encoded by CPT1B or CPT1B or CPT1B or CPT1C or CPT1A or CPT1B.
- Kidney_atp + Kidney_coa + Kidney_lnlnca => Kidney_amp + Kidney_ppi + Kidney_lnlncacoa in the cytosol. Kidney_FACOAL1832, encoded by ACSL1.
- Kidney_o2 + Kidney_h + Kidney_nadh + Kidney_lnlncacoa => 2 Kidney_h2o + Kidney_nad + Kidney_strdnccoa in the cytosol. Kidney_DESAT18_10, encoded by FADS2.
- Kidney_h2o + Kidney_2dr1p => Kidney_pi + Kidney_drib in the cytosol. Kidney_2DR1PP, no gene assigned.
- Kidney_atp + Kidney_drib => Kidney_h + Kidney_adp + Kidney_2dr5p in the cytosol. Kidney_DRBK, encoded by RBKS.
- Kidney_2dr5p => Kidney_acald + Kidney_g3p in the cytosol. Kidney_DRPA, encoded by DERA.
- Kidney_fdp <=> Kidney_dhap + Kidney_g3p in the cytosol. Kidney_FBA, encoded by ALDOA or ALDOB or ALDOA or ALDOC or ALDOA.
- Kidney_dhap => Kidney_pi + Kidney_mthgxl in the cytosol. Kidney_MGSA, no gene assigned.
- Kidney_mthgxl + Kidney_gthrd => Kidney_lgt_S in the cytosol. Kidney_LGTHL, encoded by GLO1.
- Kidney_h2o + Kidney_lgt_S => Kidney_h + Kidney_gthrd + Kidney_lac_D in the cytosol. Kidney_GLYOX, encoded by HAGH.
- Kidney_nad + Kidney_gthrd + Kidney_fald <=> Kidney_h + Kidney_nadh + Kidney_Sfglutth in the cytosol. Kidney_FALDH, encoded by ADH5.
- Kidney_h2o + Kidney_Sfglutth => Kidney_h + Kidney_for + Kidney_gthrd in the cytosol. Kidney_SFGTH, encoded by ESD.
- Kidney_h2o2 + 2 Kidney_gthrd => 2 Kidney_h2o + Kidney_gthox in the cytosol. Kidney_GTHP, encoded by PRDX2 or PRDX1 or GPX2 or GPX1 or PRDX1 or GPX1 or PRDX1 or PRDX2 or GPX4 or PRDX2.
- Kidney_h + Kidney_nadph + Kidney_gthox => Kidney_nadp + 2 Kidney_gthrd in the cytosol. Kidney_GTHO, encoded by GSR.
- Kidney_nad + 2 Kidney_gthrd <=> Kidney_h + Kidney_nadh + Kidney_gthox in the cytosol. Kidney_r0021, encoded by GSR.
- Kidney_asp_L + Kidney_cbp <=> Kidney_h + Kidney_pi + Kidney_cbasp in the cytosol. Kidney_ASPCTr, encoded by CAD.
- Kidney_h2o + Kidney_dhor_S <=> Kidney_h + Kidney_cbasp in the cytosol. Kidney_DHORTS, encoded by CAD.
- Kidney_h + Kidney_atp + Kidney_btn => Kidney_ppi + Kidney_btamp in the cytosol. Kidney_BACCL, encoded by HLCS.
- Kidney_apoC_Lys + Kidney_btamp => Kidney_h + Kidney_amp + Kidney_apoC_Lys_btn in the cytosol. Kidney_BTNPL, encoded by HLCS.
- Kidney_h2o + Kidney_apoC_Lys_btn => Kidney_apoC + Kidney_biocyt in the cytosol. Kidney_APOC_LYS_BTNP, no gene assigned.
- Kidney_apoC + Kidney_lys_L => Kidney_h2o + Kidney_h + Kidney_apoC_Lys in the cytosol. Kidney_APOCF, no gene assigned.
- Kidney_h2o + Kidney_o2 + Kidney_3moxtyr => Kidney_h2o2 + Kidney_nh4 + Kidney_3mox4hpac in the cytosol. Kidney_3MOXTYROX, encoded by MAOA or MAOB.
- Kidney_h2o2 + Kidney_urate <=> 2 Kidney_h + Kidney_urea + Kidney_CE0074 in the cytosol. Kidney_RE2888C, encoded by TPO or PRDX6.
- Kidney_h + Kidney_nadph + Kidney_biliverd => Kidney_nadp + Kidney_bilirub in the cytosol. Kidney_BILIRED, encoded by BLVRB or BLVRA.
- Kidney_bilirub + Kidney_udpglcur <=> Kidney_udp + Kidney_bilglcur in the cytosol. Kidney_UGT1A10c, no gene assigned.
- Kidney_dcmp + Kidney_utp <=> Kidney_udp + Kidney_dcdp in the cytosol. Kidney_CYTK14, encoded by CMPK1.
- Kidney_h2o + Kidney_dcdp => Kidney_h + Kidney_pi + Kidney_dcmp in the cytosol. Kidney_NDP6, encoded by DCTPP1.
- Kidney_h2o + Kidney_dcmp => Kidney_pi + Kidney_dcyt in the cytosol. Kidney_NTD3, encoded by NT5C1B or NT5C or NT5C1B or GUCA1A or NT5C1A or NT5C3A or NT5E.
- Kidney_atp + Kidney_dcyt => Kidney_h + Kidney_adp + Kidney_dcmp in the cytosol. Kidney_r0377, encoded by DCK.
- Kidney_h2o + Kidney_h + Kidney_dcmp <=> Kidney_nh4 + Kidney_dump in the cytosol. Kidney_DCMPDA, encoded by DCTD.
- Kidney_dgtp + Kidney_duri <=> Kidney_h + Kidney_dgdp + Kidney_dump in the cytosol. Kidney_RE1530C, no gene assigned.
- Kidney_h2o + Kidney_dump => Kidney_pi + Kidney_duri in the cytosol. Kidney_NTD1, encoded by NT5M.
- Kidney_pi + Kidney_duri <=> Kidney_2dr1p + Kidney_ura in the cytosol. Kidney_DURIPP, encoded by PNP or UPP2.
- Kidney_pi + Kidney_thymd <=> Kidney_2dr1p + Kidney_thym in the cytosol. Kidney_TMDPP, encoded by TYMP.
- Kidney_pi + Kidney_dad_2 <=> Kidney_2dr1p + Kidney_ade in the cytosol. Kidney_PUNP2, encoded by PNP.
- Kidney_pi + Kidney_dgsn <=> Kidney_2dr1p + Kidney_gua in the cytosol. Kidney_PUNP4, encoded by PNP.
- Kidney_pi + Kidney_din <=> Kidney_2dr1p + Kidney_hxan in the cytosol. Kidney_PUNP6, encoded by PNP.
- Kidney_2dr1p <=> Kidney_2dr5p in the cytosol. Kidney_r0570, encoded by PGM2.
- Kidney_h2o + Kidney_nad + Kidney_hxan <=> Kidney_h + Kidney_nadh + Kidney_xan in the cytosol. Kidney_r0394, encoded by XDH.
- Kidney_h2o + 2 Kidney_h + Kidney_3uib => Kidney_nh4 + Kidney_co2 + Kidney_3aib_D in the cytosol. Kidney_BUP2, encoded by UPB1.
- Kidney_co2 + Kidney_btcoa => Kidney_h + Kidney_ethmalcoa in the cytosol. Kidney_ETHMALCOAc, no gene assigned.
- Kidney_h2o + Kidney_ethmalcoa => Kidney_h + Kidney_coa + Kidney_ethmalac in the cytosol. Kidney_ETHMALACc, no gene assigned.
- Kidney_atp + Kidney_coa + Kidney_prist => Kidney_amp + Kidney_ppi + Kidney_pristcoa in the cytosol. Kidney_FACOAL191, encoded by SLC27A2.
- Kidney_ppi + Kidney_nicrnt <=> Kidney_h + Kidney_nac + Kidney_prpp in the cytosol. Kidney_r0391, encoded by NAPRT or QPRT.
- Kidney_h + Kidney_nadph + Kidney_prostge2 => Kidney_nadp + Kidney_prostgf2 in the cytosol. Kidney_CBR2, encoded by CBR1.
- Kidney_nadp + Kidney_56dura <=> Kidney_h + Kidney_nadph + Kidney_ura in the cytosol. Kidney_DURAD, encoded by DPYD.
- Kidney_h2o + Kidney_h + Kidney_cytd => Kidney_nh4 + Kidney_uri in the cytosol. Kidney_CYTD, encoded by CDA or AICDA.
- Kidney_nh4 + Kidney_atp + Kidney_utp => 2 Kidney_h + Kidney_adp + Kidney_pi + Kidney_ctp in the cytosol. Kidney_CTPS1, encoded by CTPS1 or CTPS2.
- Kidney_acnam + Kidney_ctp => Kidney_ppi + Kidney_cmpacna in the cytosol. Kidney_CMPSAS, encoded by CMAS.
- Kidney_galgluside_hs + Kidney_cmpacna => Kidney_h + Kidney_cmp + Kidney_gm3_hs in the cytosol. Kidney_HMR_0824, encoded by ST3GAL5.
- Kidney_cytd + Kidney_dutp <=> Kidney_h + Kidney_cmp + Kidney_dudp in the cytosol. Kidney_r0531, encoded by UCK1 or UCK2.
- Kidney_h2o + Kidney_cmp => Kidney_pi + Kidney_cytd in the cytosol. Kidney_NTD4, encoded by NT5E or NT5C.
- Kidney_atp + Kidney_cytd => Kidney_h + Kidney_adp + Kidney_cmp in the cytosol. Kidney_CYTDK1, encoded by UCK2 or UCK1.
- Kidney_cmp + Kidney_ctp <=> 2 Kidney_cdp in the cytosol. Kidney_CYTK6, encoded by CMPK1.
- Kidney_o2 + Kidney_h + Kidney_nadh + Kidney_pmtcoa => 2 Kidney_h2o + Kidney_nad + Kidney_hdcoa in the cytosol. Kidney_DESAT16_2, encoded by SCD.
- Kidney_h2o + Kidney_o2 + Kidney_dopa => Kidney_h2o2 + Kidney_nh4 + Kidney_34dhpac in the cytosol. Kidney_42A12BOOX, encoded by MAOB or AOC3 or AOC1 or AOC2 or AOC2 or MAOA.
- Kidney_h2o2 + Kidney_dopa => 2 Kidney_h2o + Kidney_CE5276 in the cytosol. Kidney_RE3095C, encoded by TPO or PRDX6.
- Kidney_gthrd + Kidney_CE5276 <=> Kidney_CE5025 in the cytosol. Kidney_RE2296C, no gene assigned.
- Kidney_CE5276 => Kidney_h + Kidney_CE5665 in the cytosol. Kidney_DOPACCL, no gene assigned.
- Kidney_o2 + Kidney_CE5665 => Kidney_h2o2 + Kidney_23dh1i56dio in the cytosol. Kidney_LACROX, no gene assigned.
- Kidney_h + Kidney_nadh + Kidney_23dh1i56dio => Kidney_nad + Kidney_CE5665 in the cytosol. Kidney_NADQNOXR, encoded by NQO1.
- Kidney_nad + Kidney_12ppd_R => Kidney_h + Kidney_nadh + Kidney_lald_D in the cytosol. Kidney_ALCD21_D, encoded by ADH4 or PTGR3 or ADH1B or ADH5 or ADH7 or (ADH1B and ADH1A) or ADH1A or ADH6 or ADHFE1 or (ADH1B and ADH1C) or (ADH1C and ADH1A) or PTGR3 or ADH1C.
- Kidney_o2 + Kidney_h + Kidney_nadh + Kidney_stcoa => 2 Kidney_h2o + Kidney_nad + Kidney_odecoa in the cytosol. Kidney_DESAT18_3, encoded by SCD.
- Kidney_h2o + Kidney_acmanap + Kidney_pep => Kidney_pi + Kidney_acnamp in the cytosol. Kidney_ACNAM9PL, encoded by NANS.
- Kidney_h2o + Kidney_acnamp => Kidney_pi + Kidney_acnam in the cytosol. Kidney_ACNAMPH, encoded by NANP or ACP5 or ACP6.
- Kidney_acnam <=> Kidney_pyr + Kidney_acmana in the cytosol. Kidney_ACNMLr, no gene assigned.
- Kidney_atp + Kidney_acmana => Kidney_h + Kidney_adp + Kidney_acmanap in the cytosol. Kidney_AMANK, encoded by GNE or NAGK.
- Kidney_o2 + Kidney_h + Kidney_nadh + Kidney_stcoa => 2 Kidney_h2o + Kidney_nad + Kidney_octd11ecoa in the cytosol. Kidney_DESAT18_4, encoded by SCD.
- Kidney_h2o + Kidney_accoa => Kidney_h + Kidney_coa + Kidney_ac in the cytosol. Kidney_ACOAHi, encoded by ACOT12.
- Kidney_h2o + Kidney_C02712 <=> Kidney_ac + Kidney_met_L in the cytosol. Kidney_RE2640C, encoded by ACY1.
- Kidney_h2o + Kidney_atp + Kidney_met_L => Kidney_pi + Kidney_amet + Kidney_ppi in the cytosol. Kidney_METAT, encoded by MAT1A or (MAT2B and MAT2A) or (MAT2B and MAT2A).
- Kidney_amet + Kidney_dopa => Kidney_h + Kidney_ahcys + Kidney_3moxtyr in the cytosol. Kidney_DOPAMT, encoded by COMT or COMT.
- Kidney_amet + Kidney_34dhoxmand <=> Kidney_h + Kidney_ahcys + Kidney_3mox4hoxm in the cytosol. Kidney_HMR_6755, encoded by COMT or LRTOMT.
- Kidney_h + Kidney_ahcys + Kidney_dmgly => Kidney_amet + Kidney_sarcs in the cytosol. Kidney_HMR_4701, encoded by SARDH or DMGDH.
- Kidney_amet + Kidney_gly => Kidney_h + Kidney_ahcys + Kidney_sarcs in the cytosol. Kidney_GNMT, encoded by GNMT.
- Kidney_o2 + Kidney_h + Kidney_nadh + Kidney_stcoa => 2 Kidney_h2o + Kidney_nad + Kidney_od2coa in the cytosol. Kidney_DESAT18_5, encoded by SCD.
- Kidney_h2o + Kidney_o2 + Kidney_aprut => Kidney_h2o2 + Kidney_nh4 + Kidney_n4abutn in the cytosol. Kidney_APRTO2, encoded by MAOA or MAOB.
- Kidney_h2o + Kidney_o2 + Kidney_urate <=> Kidney_h2o2 + Kidney_C11821 in the cytosol. Kidney_HMR_6611, no gene assigned.
- Kidney_h2o + Kidney_nad + Kidney_n4abutn => 2 Kidney_h + Kidney_nadh + Kidney_4aabutn in the cytosol. Kidney_NABTNO, encoded by ALDH1A2 or ALDH7A1 or ALDH1A1 or ALDH3A2 or ALDH1A2 or ALDH9A1 or ALDH1A2.
- Kidney_o2 + Kidney_h + Kidney_nadh + Kidney_odecoa => 2 Kidney_h2o + Kidney_nad + Kidney_lneldccoa in the cytosol. Kidney_DESAT18_6, encoded by FADS2.
- Kidney_h2o + Kidney_Rtotal2coa => Kidney_h + Kidney_coa + Kidney_Rtotal2 in the cytosol. Kidney_ARTCOAL2, no gene assigned.
- Kidney_atp + Kidney_coa + Kidney_Rtotal2 => Kidney_amp + Kidney_ppi + Kidney_Rtotal2coa in the cytosol. Kidney_R_group_phosphotase_2, no gene assigned.
- Kidney_h + Kidney_g1p + Kidney_utp <=> Kidney_ppi + Kidney_udpg in the cytosol. Kidney_GALU, encoded by UGP2 or UGP2.
- Kidney_h + Kidney_utp + Kidney_gal1p <=> Kidney_udpgal + Kidney_ppi in the cytosol. Kidney_GALT, encoded by B3GALT6.
- Kidney_ppi + Kidney_ttc_ggdp <=> Kidney_frdp + Kidney_dmpp in the cytosol. Kidney_HMR_1532, encoded by GGPS1 or FDPS.
- Kidney_ipdp <=> Kidney_dmpp in the cytosol. Kidney_IPDDI, encoded by IDI1 or IDI2.
- Kidney_ipdp + Kidney_dmpp => Kidney_ppi + Kidney_grdp in the cytosol. Kidney_DMATT, encoded by FDPS.
- Kidney_ipdp + Kidney_grdp => Kidney_ppi + Kidney_frdp in the cytosol. Kidney_GRTT, encoded by FDPS.
- 7 Kidney_ipdp + Kidney_frdp => 7 Kidney_ppi + Kidney_decdp in the cytosol. Kidney_DPPS, no gene assigned.
- Kidney_ipdp + Kidney_frdp => Kidney_ppi + Kidney_ttc_ggdp in the cytosol. Kidney_FT, encoded by ALDH1L1 or ALDH1L2.
- Kidney_galgluside_hs + Kidney_udpgal => Kidney_h + Kidney_thcrm_hs + Kidney_udp in the cytosol. Kidney_A4GALTc, encoded by A4GALT.
- Kidney_o2 + Kidney_h + Kidney_nadh + Kidney_octd11ecoa => 2 Kidney_h2o + Kidney_nad + Kidney_lneldccoa in the cytosol. Kidney_DESAT18_7, encoded by FADS2.
- Kidney_h2o + Kidney_biocyt => Kidney_lys_L + Kidney_btn in the cytosol. Kidney_BTND1, encoded by BTD.
- 20.6508 Kidney_h2o [cytosol] + 20.7045 Kidney_atp [cytosol] + 0.38587 Kidney_glu_L [cytosol] + 0.35261 Kidney_asp_L [cytosol] + 0.036117 Kidney_gtp [cytosol] + 0.50563 Kidney_ala_L [cytosol] + 0.27942 Kidney_asn_L [cytosol] + 0.046571 Kidney_cys_L [cytosol] + 0.326 Kidney_gln_L [cytosol] + 0.53889 Kidney_gly [cytosol] + 0.39253 Kidney_ser_L [cytosol] + 0.31269 Kidney_thr_L [cytosol] + 0.59211 Kidney_lys_L [cytosol] + 0.35926 Kidney_arg_L [cytosol] + 0.15302 Kidney_met_L [cytosol] + 0.023315 Kidney_pail_hs [cytosol] + 0.039036 Kidney_ctp [cytosol] + 0.15446 Kidney_pchol_hs [cytosol] + 0.055374 Kidney_pe_hs [cytosol] + 0.020401 Kidney_chsterol [cytosol] + 0.002914 Kidney_pglyc_hs [cytosol] + 0.011658 Kidney_clpn_hs [cytosol] + 0.053446 Kidney_utp [cytosol] + 0.27519 Kidney_g6p [cytosol] + 0.12641 Kidney_his_L [cytosol] + 0.15967 Kidney_tyr_L [cytosol] + 0.28608 Kidney_ile_L [cytosol] + 0.54554 Kidney_leu_L [cytosol] + 0.013306 Kidney_trp_L [cytosol] + 0.25947 Kidney_phe_L [cytosol] + 0.41248 Kidney_pro_L [cytosol] + 0.005829 Kidney_ps_hs [cytosol] + 0.017486 Kidney_sphmyln_hs [cytosol] + 0.35261 Kidney_val_L [cytosol] => 20.6508 Kidney_h [cytosol] + 20.6508 Kidney_adp [cytosol] + 20.6508 Kidney_pi [cytosol] + Kidney_lipid_membrane [cytosol] + Kidney_proteome [cytosol] + Kidney_transcriptome [cytosol] + Kidney_biomass_maintenance_dummy_objective. Kidney_biomass_maintenance, no gene assigned.
- Kidney_o2 + Kidney_h + Kidney_nadh + Kidney_od2coa => 2 Kidney_h2o + Kidney_nad + Kidney_lneldccoa in the cytosol. Kidney_DESAT18_8, encoded by FADS2.
- Kidney_h2o + Kidney_cholp => Kidney_pi + Kidney_chol in the cytosol. Kidney_CHLP, encoded by PHOSPHO1.
- Kidney_atp + Kidney_chol => Kidney_h + Kidney_adp + Kidney_cholp in the cytosol. Kidney_CHOLK, encoded by CHKB or CHKA or CHKB or CHKA.
- Kidney_o2 + Kidney_h + Kidney_nadh + Kidney_lnlccoa => 2 Kidney_h2o + Kidney_nad + Kidney_lnlncgcoa in the cytosol. Kidney_DESAT18_9, encoded by FADS2 or FADS1.
- Kidney_h2o + Kidney_56dura => Kidney_h + Kidney_cala in the cytosol. Kidney_DHPM1, encoded by DPYS or DPYSL3 or DPYSL2.
- Kidney_h2o + 2 Kidney_h + Kidney_cala => Kidney_nh4 + Kidney_co2 + Kidney_ala_B in the cytosol. Kidney_UPPN, encoded by UPB1.
- Kidney_nh4 + Kidney_atp + Kidney_glu_L => Kidney_h + Kidney_adp + Kidney_pi + Kidney_gln_L in the cytosol. Kidney_GLNS, encoded by SLC1A5.
- Kidney_pyr + Kidney_gln_L => Kidney_ala_L + Kidney_HC00591 in the cytosol. Kidney_r0156, no gene assigned.
- Kidney_h2o + Kidney_HC00591 => Kidney_nh4 + Kidney_akg in the cytosol. Kidney_r0085, encoded by NIT2.
- Kidney_akg + Kidney_Lkynr => Kidney_glu_L + Kidney_4aphdob in the cytosol. Kidney_KYNAKGAT, encoded by AADAT or KYAT1 or AADAT.
- Kidney_4aphdob => Kidney_h2o + Kidney_kynate in the cytosol. Kidney_KYNATESYN, no gene assigned.
- Kidney_h2o + Kidney_56dthm => Kidney_h + Kidney_3uib in the cytosol. Kidney_DHPM2, encoded by DPYS.
- Kidney_o2 + Kidney_h + Kidney_nadh + Kidney_dlnlcgcoa => 2 Kidney_h2o + Kidney_nad + Kidney_arachdcoa in the cytosol. Kidney_DESAT20_1, encoded by FADS1.
- Kidney_o2 + 5 Kidney_h + 4 Kidney_nadph + Kidney_arachdcoa + Kidney_malcoa => 3 Kidney_h2o + 4 Kidney_nadp + Kidney_co2 + Kidney_coa + Kidney_adrncoa in the cytosol. Kidney_FAEL204, encoded by ELOVL4 or ELOVL6 or ELOVL5 or ELOVL2.
- Kidney_atp + Kidney_coa + Kidney_arach => Kidney_amp + Kidney_ppi + Kidney_arachcoa in the cytosol. Kidney_FACOAL200, encoded by ACSL1.
- Kidney_h + Kidney_nadph + Kidney_CE2243 <=> Kidney_nadp + Kidney_arachcoa in the cytosol. Kidney_RE0568C, encoded by RPL14.
- Kidney_h2o + Kidney_arachcoa <=> Kidney_h + Kidney_coa + Kidney_arach in the cytosol. Kidney_RE0577C, encoded by ACOT6 or ACOT1 or BAAT.
- Kidney_atp + Kidney_coa + Kidney_crvnc => Kidney_amp + Kidney_ppi + Kidney_c226coa in the cytosol. Kidney_FACOAL226, encoded by ACSL1.
- Kidney_crn + Kidney_lneldccoa <=> Kidney_coa + Kidney_lneldccrn in the cytosol. Kidney_LNELDCCPT1, encoded by CPT1B or CPT1B or CPT1B or CPT1C or CPT1A or CPT1B.
- Kidney_crn + Kidney_lnlccoa <=> Kidney_coa + Kidney_lnlccrn in the cytosol. Kidney_LNLCCPT1, encoded by CPT1B or CPT1B or CPT1B or CPT1C or CPT1A or CPT1B.
- Kidney_crn + Kidney_lnlncacoa <=> Kidney_coa + Kidney_lnlncacrn in the cytosol. Kidney_LNLNCACPT1, encoded by CPT1B or CPT1B or CPT1B or CPT1C or CPT1A or CPT1B.
- Kidney_crn + Kidney_lnlncgcoa <=> Kidney_coa + Kidney_lnlncgcrn in the cytosol. Kidney_LNLNCGCPT1, encoded by CPT1B or CPT1B or CPT1B or CPT1C or CPT1A or CPT1B.
- Kidney_crn + Kidney_strdnccoa <=> Kidney_coa + Kidney_strdnccrn in the cytosol. Kidney_STRDNCCPT1, encoded by CPT1B or CPT1B or CPT1B or CPT1C or CPT1A or CPT1B.
- Kidney_crn + Kidney_tetpent3coa <=> Kidney_coa + Kidney_tetpent3crn in the cytosol. Kidney_TETPENT3CPT1, encoded by CPT1B or CPT1B or CPT1B or CPT1C or CPT1A or CPT1B.
- Kidney_crn + Kidney_tetpent6coa <=> Kidney_coa + Kidney_tetpent6crn in the cytosol. Kidney_TETPENT6CPT1, encoded by CPT1B or CPT1B or CPT1B or CPT1C or CPT1A or CPT1B.
- Kidney_crn + Kidney_tettet6coa <=> Kidney_coa + Kidney_tettet6crn in the cytosol. Kidney_TETTET6CPT1, encoded by CPT1B or CPT1B or CPT1B or CPT1C or CPT1A or CPT1B.
- Kidney_crn + Kidney_tmndnccoa <=> Kidney_coa + Kidney_tmndnccrn in the cytosol. Kidney_TMNDNCCPT1, encoded by CPT1B or CPT1B or CPT1B or CPT1C or CPT1A or CPT1B.
- Kidney_h + Kidney_crn + Kidney_malcoa <=> Kidney_coa + Kidney_HC10859 in the cytosol. Kidney_r0431, encoded by CPT1A and CPT2.
- 2 Kidney_nadp + Kidney_coa + Kidney_mev_R <=> 2 Kidney_h + 2 Kidney_nadph + Kidney_hmgcoa in the cytosol. Kidney_r0488, encoded by HMGCR.
- Kidney_o2 + Kidney_h + Kidney_nadh + Kidney_eicostetcoa => 2 Kidney_h2o + Kidney_nad + Kidney_tmndnccoa in the cytosol. Kidney_DESAT20_2, encoded by FADS1.
- Kidney_h2o + Kidney_f26bp => Kidney_pi + Kidney_f6p in the cytosol. Kidney_FBP26, encoded by FBP1 or PFKFB4 or PFKFB1 or PFKFB3 or PFKFB2 or FBP2.
- Kidney_atp + Kidney_f6p => Kidney_h + Kidney_adp + Kidney_f26bp in the cytosol. Kidney_PFK26, encoded by PFKFB4 or PFKFB1 or PFKFB3 or PFKFB2.
- Kidney_o2 + Kidney_h + Kidney_dopa + Kidney_ascb_L => Kidney_h2o + Kidney_nrpphr + Kidney_dhdascb in the cytosol. Kidney_DOPABMO, encoded by MOXD1 or DBH.
- Kidney_nadph + Kidney_dhdascb => Kidney_nadp + Kidney_ascb_L in the cytosol. Kidney_DASCBR, encoded by GLRX or GLRX2 or GLRX2.
- Kidney_nadp + Kidney_56dthm <=> Kidney_h + Kidney_nadph + Kidney_thym in the cytosol. Kidney_DURAD2, encoded by DPYD.
- Kidney_o2 + 5 Kidney_h + 4 Kidney_nadph + Kidney_lnlncgcoa + Kidney_malcoa => 3 Kidney_h2o + 4 Kidney_nadp + Kidney_co2 + Kidney_coa + Kidney_dlnlcgcoa in the cytosol. Kidney_FAEL183, encoded by ELOVL4 or ELOVL6 or ELOVL5 or ELOVL2.
- Kidney_gly + Kidney_dcholcoa <=> Kidney_coa + Kidney_dgchol in the cytosol. Kidney_r0797, encoded by BAAT.
- 8 Kidney_h + Kidney_atp + Kidney_coa + Kidney_strdnc => Kidney_amp + Kidney_ppi + Kidney_stcoa in the cytosol. Kidney_r1254, encoded by ACSL4 or ACSL3 or ACSBG2 or SLC27A2 or ACSL1 or ACSL6 or ACSL5.
- Kidney_o2 + 2 Kidney_h + Kidney_stcoa + 2 Kidney_HC00619 => 2 Kidney_h2o + Kidney_odecoa + 2 Kidney_HC00617 in the cytosol. Kidney_r0511, encoded by SCD or SCD5.
- Kidney_nadh + 2 Kidney_HC00617 => Kidney_h + Kidney_nad + 2 Kidney_HC00619 in the cytosol. Kidney_r0023, encoded by CYB5R3 or CYB5R1 or CYB5R2.
- Kidney_o2 + 2 Kidney_h + Kidney_pmtcoa + 2 Kidney_HC00619 => 2 Kidney_h2o + Kidney_hdcoa + 2 Kidney_HC00617 in the cytosol. Kidney_r0510, encoded by SCD or SCD5.
- Kidney_10fthf + Kidney_h2o + Kidney_nadp => Kidney_h + Kidney_nadph + Kidney_co2 + Kidney_thf in the cytosol. Kidney_FTHFDH, encoded by ALDH1L1 or ALDH1L2.
- Kidney_o2 + 5 Kidney_h + 4 Kidney_nadph + Kidney_strdnccoa + Kidney_malcoa => 3 Kidney_h2o + 4 Kidney_nadp + Kidney_co2 + Kidney_coa + Kidney_eicostetcoa in the cytosol. Kidney_FAEL184, encoded by ELOVL4 or ELOVL6 or ELOVL5 or ELOVL2.
- Kidney_h2o + Kidney_stcoa <=> Kidney_h + Kidney_coa + Kidney_ocdca in the cytosol. Kidney_RE0344C, encoded by ACOT6 or ACOT1 or BAAT.
- Kidney_h2o + Kidney_docoscoa <=> Kidney_h + Kidney_coa + Kidney_docosac in the cytosol. Kidney_RE0578C, encoded by ACOT6 or ACOT1 or BAAT.
- Kidney_h2o + Kidney_ttccoa <=> Kidney_h + Kidney_coa + Kidney_lgnc in the cytosol. Kidney_RE0579C, encoded by ACOT6 or ACOT1 or BAAT.
- Kidney_accoa + Kidney_spmd <=> Kidney_h + Kidney_coa + Kidney_N1aspmd in the cytosol. Kidney_RE1234C, no gene assigned.
- Kidney_o2 + Kidney_coa + Kidney_dhcholestancoa => Kidney_h2o + Kidney_ppcoa + Kidney_dcholcoa in the cytosol. Kidney_RE1836C, no gene assigned.
- Kidney_h2o + Kidney_dcholcoa => Kidney_h + Kidney_coa + Kidney_C02528 in the cytosol. Kidney_RE1835C, encoded by ACOT6 or ACOT1 or BAAT.
- Kidney_udpglcur + Kidney_C02528 => Kidney_udp + Kidney_cdca24g in the cytosol. Kidney_CDCA24GSc, encoded by UGT1A3 or UGT2A1 or UGT2A3.
- Kidney_utp + Kidney_ump <=> 2 Kidney_udp in the cytosol. Kidney_UMPK3, encoded by CMPK1.
- Kidney_dctp + Kidney_ump <=> Kidney_udp + Kidney_dcdp in the cytosol. Kidney_UMPK6, encoded by CMPK1.
- Kidney_h + Kidney_udp + Kidney_pep => Kidney_pyr + Kidney_utp in the cytosol. Kidney_r0165, encoded by PKLR.
- Kidney_pyr + Kidney_dopa <=> Kidney_h2o + Kidney_CE5626 in the cytosol. Kidney_RE1919C, no gene assigned.
- Kidney_h2o + Kidney_4fumacac => Kidney_h + Kidney_acac + Kidney_fum in the cytosol. Kidney_FUMAC, encoded by FAH.
- Kidney_h2o + Kidney_fum <=> Kidney_mal_L in the cytosol. Kidney_FUM, encoded by FAH.
- Kidney_nadp + Kidney_mal_L => Kidney_pyr + Kidney_nadph + Kidney_co2 in the cytosol. Kidney_ME2, encoded by ME1.
- Kidney_o2 + 5 Kidney_h + 4 Kidney_nadph + Kidney_tmndnccoa + Kidney_malcoa => 3 Kidney_h2o + 4 Kidney_nadp + Kidney_co2 + Kidney_coa + Kidney_clpndcoa in the cytosol. Kidney_FAEL205, encoded by ELOVL4 or ELOVL6 or ELOVL5 or ELOVL2.
- Kidney_h + Kidney_nadph + Kidney_CE4821 <=> Kidney_nadp + Kidney_clpndcoa in the cytosol. Kidney_RE3119C, no gene assigned.
- Kidney_nadp + Kidney_gullac <=> Kidney_h + Kidney_nadph + Kidney_glac in the cytosol. Kidney_GLRASE, no gene assigned.
- 2 Kidney_h2o + Kidney_nad + Kidney_glac => 3 Kidney_h + Kidney_nadh + Kidney_glcr in the cytosol. Kidney_GLACO, encoded by ALDH9A1 or ALDH1A3 or ALDH3A2 or ALDH1A2 or ALDH3A1 or ALDH1A2 or ALDH1A1 or ALDH3B1 or ALDH1A2 or ALDH3B2.